One subsystem of blankName (saracardoso/Metabolic_Models), a genome-scale metabolic model of Homo sapiens: 242 reactions (part 2 of 2).

124. Metabolism (Formation/Degradation) of LysGlnPhe
   2 H2O + Lysyl-Glutaminyl-Phenylalanine -> glutamine + lysine + phenylalanine  (cytosol) Closed in the default model.

125. Metabolism (Formation/Degradation) of LysGluGlu
   2 H2O + Lysyl-Glutamyl-Glutamate -> 2 glutamate + lysine  (cytosol) Closed in the default model.

126. Metabolism (Formation/Degradation) of LysLysLys
   2 H2O + Lysyl-Lysyl-Lysine -> 3 lysine  (cytosol) Closed in the default model.

127. Metabolism (Formation/Degradation) of LysPheIle
   2 H2O + Lysyl-Phenylalanyl-Isoleucine -> isoleucine + lysine + phenylalanine  (cytosol) Closed in the default model.

128. Metabolism (Formation/Degradation) of LysTrpArg
   2 H2O + Lysyl-Tryptophanyl-Arginine -> arginine + lysine + tryptophan  (cytosol) Closed in the default model.

129. Metabolism (Formation/Degradation) of LystyrIle
   2 H2O + Lysyl-Tyrosyl-Isoleucine -> isoleucine + lysine + tyrosine  (cytosol) Closed in the default model.

130. Metabolism (Formation/Degradation) of LysValPhe
   2 H2O + Lysyl-Valyl-Phenylalanine -> lysine + phenylalanine + valine  (cytosol) Closed in the default model.

131. Metabolism (Formation/Degradation) of LysValTrp
   2 H2O + Lysyl-Valyl-Tryptophan -> lysine + tryptophan + valine  (cytosol) Closed in the default model.

132. Metabolism (Formation/Degradation) of MetArgLeu
   2 H2O + Methionyl-Arginyl-Leucine -> arginine + leucine + methionine  (cytosol) Closed in the default model.

133. Metabolism (Formation/Degradation) of MetAsntyr
   2 H2O + Methionyl-Asparaginyl-Tyrosine -> asparagine + methionine + tyrosine  (cytosol) Closed in the default model.

134. Metabolism (Formation/Degradation) of MetGlntyr
   2 H2O + Methionyl-Glutaminyl-Tyrosine -> glutamine + methionine + tyrosine  (cytosol) Closed in the default model.

135. Metabolism (Formation/Degradation) of MetGlyArg
   2 H2O + Methionyl-Glycyl-Arginine -> arginine + glycine + methionine  (cytosol) Closed in the default model.

136. Metabolism (Formation/Degradation) of MetHisLys
   2 H2O + Methionyl-Histidyl-Lysine -> histidine + lysine + methionine  (cytosol) Closed in the default model.

137. Metabolism (Formation/Degradation) of MetMetIle
   2 H2O + Methionyl-Methionyl-Isoleucine -> isoleucine + 2 methionine  (cytosol) Closed in the default model.

138. Metabolism (Formation/Degradation) of MetPheArg
   2 H2O + Methionyl-Phenylalanyl-Arginine -> arginine + methionine + phenylalanine  (cytosol) Closed in the default model.

139. Metabolism (Formation/Degradation) of MetTrpPhe
   2 H2O + Methionyl-Tryptophanyl-Phenylalanine -> methionine + phenylalanine + tryptophan  (cytosol) Closed in the default model.

140. Metabolism (Formation/Degradation) of PheAsnMet
   2 H2O + Phenylalanyl-Asparaginyl-Methionine -> asparagine + methionine + phenylalanine  (cytosol) Closed in the default model.

141. Metabolism (Formation/Degradation) of PheAsp
   H2O + Phenylalanyl-Aspartate -> aspartate + phenylalanine  (cytosol) Closed in the default model.

142. Metabolism (Formation/Degradation) of PheGlnPhe
   2 H2O + Phenylalanyl-Glutaminyl-Phenylalanine -> glutamine + 2 phenylalanine  (cytosol) Closed in the default model.

143. Metabolism (Formation/Degradation) of PheLeu
   H2O + Phenylalanyl-Leucine -> leucine + phenylalanine  (cytosol) Closed in the default model.

144. Metabolism (Formation/Degradation) of PheLeuAsp
   2 H2O + Phenylalanyl-Leucyl-Aspartate -> aspartate + leucine + phenylalanine  (cytosol) Closed in the default model.

145. Metabolism (Formation/Degradation) of PheLeuHis
   2 H2O + Phenylalanyl-Leucyl-Histidine -> histidine + leucine + phenylalanine  (cytosol) Closed in the default model.

146. Metabolism (Formation/Degradation) of PheLysAla
   2 H2O + Phenylalanyl-Lysyl-Alanine -> alanine + lysine + phenylalanine  (cytosol) Closed in the default model.

147. Metabolism (Formation/Degradation) of PheLysPro
   2 H2O + Phenylalanyl-Lysyl-Proline -> lysine + phenylalanine + proline  (cytosol) Closed in the default model.

148. Metabolism (Formation/Degradation) of PhePhe
   H2O + Phenylalanyl-Phenylalanine -> 2 phenylalanine  (cytosol) Closed in the default model.

149. Metabolism (Formation/Degradation) of PhePheAsn
   2 H2O + Phenylalanyl-Phenylalaninyl-Asparagine -> asparagine + 2 phenylalanine  (cytosol) Closed in the default model.

150. Metabolism (Formation/Degradation) of PhePheThr
   2 H2O + Phenylalanyl-Phenylalaninyl-Threonine -> 2 phenylalanine + threonine  (cytosol) Closed in the default model.

151. Metabolism (Formation/Degradation) of PheProArg
   2 H2O + Phenylalanyl-Prolyl-Arginine -> arginine + phenylalanine + proline  (cytosol) Closed in the default model.

152. Metabolism (Formation/Degradation) of PheSerTrp
   2 H2O + Phenylalanyl-Seryl-Tryptophan -> phenylalanine + serine + tryptophan  (cytosol) Closed in the default model.

153. Metabolism (Formation/Degradation) of PheThrLys
   2 H2O + Phenylalanyl-Threonyl-Lysine -> lysine + phenylalanine + threonine  (cytosol) Closed in the default model.

154. Metabolism (Formation/Degradation) of PheTrpLeu
   2 H2O + Phenylalanyl-Tryptophanyl-Leucine -> leucine + phenylalanine + tryptophan  (cytosol) Closed in the default model.

155. Metabolism (Formation/Degradation) of Phetyr
   H2O + Phenylalanyl-Tyrosine -> phenylalanine + tyrosine  (cytosol) Closed in the default model.

156. Metabolism (Formation/Degradation) of PhetyrGln
   2 H2O + Phenylalanyl-Tyrosinyl-Glutamine -> glutamine + phenylalanine + tyrosine  (cytosol) Closed in the default model.

157. Metabolism (Formation/Degradation) of PhetyrLys
   2 H2O + Phenylalanyl-Tyrosinyl-Lysine -> lysine + phenylalanine + tyrosine  (cytosol) Closed in the default model.

158. Metabolism (Formation/Degradation) of ProArgAsp
   2 H2O + Prolyl-Arginyl-Aspartate -> arginine + aspartate + proline  (cytosol) Closed in the default model.

159. Metabolism (Formation/Degradation) of ProArgCys
   2 H2O + Prolyl-Arginyl-Cysteine -> arginine + cysteine + proline  (cytosol) Closed in the default model.

160. Metabolism (Formation/Degradation) of ProAsnCys
   2 H2O + Prolyl-Asparaginyl-Cysteine -> asparagine + cysteine + proline  (cytosol) Closed in the default model.

161. Metabolism (Formation/Degradation) of ProCys
   H2O + Prolyl-Cysteine -> cysteine + proline  (cytosol) Closed in the default model.

162. Metabolism (Formation/Degradation) of ProGlnPro
   2 H2O + Prolyl-Glutaminyl-Proline -> glutamine + 2 proline  (cytosol) Closed in the default model.

163. Metabolism (Formation/Degradation) of ProGluLys
   2 H2O + Prolyl-Glutamatsyl-Lysine -> glutamate + lysine + proline  (cytosol) Closed in the default model.

164. Metabolism (Formation/Degradation) of ProHis
   H2O + Prolyl-Histidine -> histidine + proline  (cytosol) Closed in the default model.

165. Metabolism (Formation/Degradation) of ProHistyr
   2 H2O + Prolyl-Histidyl-Tyrosine -> H+ + histidine + proline + tyrosine  (cytosol) Closed in the default model.

166. Metabolism (Formation/Degradation) of ProLeuArg
   2 H2O + Prolyl-Leucyl-Arginine -> arginine + leucine + proline  (cytosol) Closed in the default model.

167. Metabolism (Formation/Degradation) of ProLysPro
   2 H2O + Prolyl-Lysyl-Proline -> lysine + 2 proline  (cytosol) Closed in the default model.

168. Metabolism (Formation/Degradation) of ProPhe
   H2O + Prolyl-Phenylalanine -> phenylalanine + proline  (cytosol) Closed in the default model.

169. Metabolism (Formation/Degradation) of ProProArg
   2 H2O + Prolyl-Prolyl-Arginine -> arginine + 2 proline  (cytosol) Closed in the default model.

170. Metabolism (Formation/Degradation) of ProProPro
   2 H2O + Prolyl-Prolyl-Proline -> 3 proline  (cytosol) Closed in the default model.

171. Metabolism (Formation/Degradation) of ProTrpLys
   2 H2O + Prolyl-Tryptophanyl-Lysine -> lysine + proline + tryptophan  (cytosol) Closed in the default model.

172. Metabolism (Formation/Degradation) of ProTrpThr
   2 H2O + Prolyl-Tryptophanyl-Threonine -> proline + threonine + tryptophan  (cytosol) Closed in the default model.

173. Metabolism (Formation/Degradation) of ProValGln
   2 H2O + Prolyl-Valyl-Glutamine -> glutamine + proline + valine  (cytosol) Closed in the default model.

174. Metabolism (Formation/Degradation) of SerArgAla
   2 H2O + Seryl-Arginyl-Alanine -> alanine + arginine + serine  (cytosol) Closed in the default model.

175. Metabolism (Formation/Degradation) of SerArgTrp
   2 H2O + Seryl-Arginyl-Tryptophan -> arginine + serine + tryptophan  (cytosol) Closed in the default model.

176. Metabolism (Formation/Degradation) of SerCysArg
   2 H2O + Seryl-Cysteinyl-Arginine -> arginine + cysteine + serine  (cytosol) Closed in the default model.

177. Metabolism (Formation/Degradation) of SerGlyGlu
   2 H2O + Seryl-Glycyl-Glutamate -> glutamate + glycine + serine  (cytosol) Closed in the default model.

178. Metabolism (Formation/Degradation) of SerLysHis
   2 H2O + Seryl-Lysyl-Histidine -> histidine + lysine + serine  (cytosol) Closed in the default model.

179. Metabolism (Formation/Degradation) of SerPheLys
   2 H2O + Seryl-Phenylalanyl-Lysine -> lysine + phenylalanine + serine  (cytosol) Closed in the default model.

180. Metabolism (Formation/Degradation) of SerTrpHis
   2 H2O + Seryl-Tryptophanyl-Histidine -> histidine + serine + tryptophan  (cytosol) Closed in the default model.

181. Metabolism (Formation/Degradation) of ThrArgtyr
   2 H2O + Threonyl-Arginyl-Tyrosine -> arginine + threonine + tyrosine  (cytosol) Closed in the default model.

182. Metabolism (Formation/Degradation) of ThrAsntyr
   2 H2O + Threonyl-Asparaginyl-Tyrosine -> asparagine + threonine + tyrosine  (cytosol) Closed in the default model.

183. Metabolism (Formation/Degradation) of ThrGlnGlu
   2 H2O + Threonyl-Glutaminyl-Glutamate -> glutamate + glutamine + threonine  (cytosol) Closed in the default model.

184. Metabolism (Formation/Degradation) of ThrGlntyr
   2 H2O + Threonyl-Glutaminyl-Tyrosine -> glutamine + threonine + tyrosine  (cytosol) Closed in the default model.

185. Metabolism (Formation/Degradation) of ThrHisHis
   2 H2O + Threonyl-Histidinyl-Histidine -> 2 histidine + threonine  (cytosol) Closed in the default model.

186. Metabolism (Formation/Degradation) of ThrIleArg
   2 H2O + Threonyl-Isoleucyl-Arginine -> arginine + isoleucine + threonine  (cytosol) Closed in the default model.

187. Metabolism (Formation/Degradation) of ThrMetArg
   2 H2O + Threonyl-Methionyl-Arginine -> arginine + methionine + threonine  (cytosol) Closed in the default model.

188. Metabolism (Formation/Degradation) of ThrPheArg
   2 H2O + Threonyl-Phenylalanyl-Arginine -> arginine + phenylalanine + threonine  (cytosol) Closed in the default model.

189. Metabolism (Formation/Degradation) of ThrSerArg
   2 H2O + Threonyl-Seryl-Arginine -> arginine + serine + threonine  (cytosol) Closed in the default model.

190. Metabolism (Formation/Degradation) of ThrThrArg
   2 H2O + Threonyl-Threonyl-Arginine -> arginine + 2 threonine  (cytosol) Closed in the default model.

191. Metabolism (Formation/Degradation) of ThrtyrMet
   2 H2O + Threonyl-Tyrosyl-Methionine -> methionine + threonine + tyrosine  (cytosol) Closed in the default model.

192. Metabolism (Formation/Degradation) of TrpAlaPro
   2 H2O + Tryptophanyl-Alanyl-Proline -> alanine + proline + tryptophan  (cytosol) Closed in the default model.

193. Metabolism (Formation/Degradation) of TrpArgAla
   2 H2O + Tryptophanyl-Arginyl-Alanine -> alanine + arginine + tryptophan  (cytosol) Closed in the default model.

194. Metabolism (Formation/Degradation) of TrpAspAsp
   2 H2O + Tryptophanyl-Aspartyl-Aspartate -> 2 aspartate + tryptophan  (cytosol) Closed in the default model.

195. Metabolism (Formation/Degradation) of TrpGlnGln
   2 H2O + Tryptophanyl-Glutaminyl-Glutamine -> 2 glutamine + tryptophan  (cytosol) Closed in the default model.

196. Metabolism (Formation/Degradation) of TrpGluGly
   2 H2O + Tryptophanyl-Glutamyl-Glycine -> glutamate + glycine + tryptophan  (cytosol) Closed in the default model.

197. Metabolism (Formation/Degradation) of TrpGluLeu
   2 H2O + Tryptophanyl-Glutamyl-Leucine -> glutamate + leucine + tryptophan  (cytosol) Closed in the default model.

198. Metabolism (Formation/Degradation) of TrpGluPro
   2 H2O + Tryptophanyl-Glutamyl-Proline -> glutamate + proline + tryptophan  (cytosol) Closed in the default model.

199. Metabolism (Formation/Degradation) of TrpGlutyr
   2 H2O + Tryptophanyl-Glutamyl-Tyrosine -> glutamate + tryptophan + tyrosine  (cytosol) Closed in the default model.

200. Metabolism (Formation/Degradation) of TrpGlyVal
   2 H2O + Tryptophanyl-Glycyl-Valine -> glycine + tryptophan + valine  (cytosol) Closed in the default model.

201. Metabolism (Formation/Degradation) of TrpHisMet
   2 H2O + Tryptophanyl-Histidyl-Methionine -> histidine + methionine + tryptophan  (cytosol) Closed in the default model.

202. Metabolism (Formation/Degradation) of TrpIleLys
   2 H2O + Tryptophanyl-Isoleucyl-Lysine -> isoleucine + lysine + tryptophan  (cytosol) Closed in the default model.

203. Metabolism (Formation/Degradation) of TrpIleTrp
   2 H2O + Tryptophanyl-Isoleucyl-Tryptophan -> isoleucine + 2 tryptophan  (cytosol) Closed in the default model.

204. Metabolism (Formation/Degradation) of TrpLeuVal
   2 H2O + Tryptophanyl-Leucyl-Valine -> leucine + tryptophan + valine  (cytosol) Closed in the default model.

205. Metabolism (Formation/Degradation) of TrpLys
   H2O + Tryptophanyl-Lysine -> lysine + tryptophan  (cytosol) Closed in the default model.

206. Metabolism (Formation/Degradation) of TrpMetArg
   2 H2O + Tryptophanyl-Methionyl-Arginine -> arginine + methionine + tryptophan  (cytosol) Closed in the default model.

207. Metabolism (Formation/Degradation) of TrpMetVal
   2 H2O + Tryptophanyl-Methionyl-Valine -> methionine + tryptophan + valine  (cytosol) Closed in the default model.

208. Metabolism (Formation/Degradation) of TrpPhe
   H2O + Tryptophanyl-Phenylalanine -> phenylalanine + tryptophan  (cytosol) Closed in the default model.

209. Metabolism (Formation/Degradation) of TrpProLeu
   2 H2O + Tryptophanyl-Prolyl-Leucine -> leucine + proline + tryptophan  (cytosol) Closed in the default model.

210. Metabolism (Formation/Degradation) of TrpProVal
   2 H2O + Tryptophanyl-Prolyl-Valine -> proline + tryptophan + valine  (cytosol) Closed in the default model.

211. Metabolism (Formation/Degradation) of TrpSertyr
   2 H2O + Tryptophanyl-Seryl-Tyrosine -> serine + tryptophan + tyrosine  (cytosol) Closed in the default model.

212. Metabolism (Formation/Degradation) of TrpThrGlu
   2 H2O + Tryptophanyl-Threonyl-Glutamate -> glutamate + threonine + tryptophan  (cytosol) Closed in the default model.

213. Metabolism (Formation/Degradation) of TrpThrIle
   2 H2O + Tryptophanyl-Threonyl-Isoleucine -> isoleucine + threonine + tryptophan  (cytosol) Closed in the default model.

214. Metabolism (Formation/Degradation) of TrpThrtyr
   2 H2O + Tryptophanyl-Threonyl-Tyrosine -> threonine + tryptophan + tyrosine  (cytosol) Closed in the default model.

215. Metabolism (Formation/Degradation) of TrptyrGln
   2 H2O + Tryptophanyl-Tyrosyl-Glutamine -> glutamine + tryptophan + tyrosine  (cytosol) Closed in the default model.

216. Metabolism (Formation/Degradation) of Trptyrtyr
   2 H2O + Tryptophanyl-Tyrosyl-Tyrosine -> tryptophan + 2 tyrosine  (cytosol) Closed in the default model.

217. Metabolism (Formation/Degradation) of TrpValAsp
   2 H2O + Tryptophanyl-Valyl-Aspartate -> aspartate + tryptophan + valine  (cytosol) Closed in the default model.

218. Metabolism (Formation/Degradation) of TyrAla
   H2O + Tyrosyl-Alanine -> alanine + tyrosine  (cytosol) Closed in the default model.

219. Metabolism (Formation/Degradation) of TyrAlaPhe
   2 H2O + Tyrosyl-Alaninyl-Phenylalanine -> alanine + phenylalanine + tyrosine  (cytosol) Closed in the default model.

220. Metabolism (Formation/Degradation) of TyrArgGlu
   2 H2O + Tyrosyl-Arginyl-Glutamate -> arginine + glutamate + tyrosine  (cytosol) Closed in the default model.

221. Metabolism (Formation/Degradation) of TyrArgSer
   2 H2O + Tyrosyl-Arginyl-Serine -> arginine + serine + tyrosine  (cytosol) Closed in the default model.

222. Metabolism (Formation/Degradation) of TyrAspArg
   2 H2O + Tyrosyl-Aspartyl-Arginine -> arginine + aspartate + tyrosine  (cytosol) Closed in the default model.

223. Metabolism (Formation/Degradation) of TyrCysGly
   2 H2O + Tyrosyl-Cysteinyl-Glycine -> cysteine + glycine + tyrosine  (cytosol) Closed in the default model.

224. Metabolism (Formation/Degradation) of TyrCysThr
   2 H2O + Tyrosyl-Cysteinyl-Threonine -> cysteine + threonine + tyrosine  (cytosol) Closed in the default model.

225. Metabolism (Formation/Degradation) of TyrGlu
   H2O + Tyrosyl-Glutamate -> glutamate + tyrosine  (cytosol) Closed in the default model.

226. Metabolism (Formation/Degradation) of TyrLeuArg
   2 H2O + Tyrosyl-Leucyl-Arginine -> arginine + leucine + tyrosine  (cytosol) Closed in the default model.

227. Metabolism (Formation/Degradation) of TyrPhetyr
   2 H2O + Tyrosyl-Phenylalanyl-Tyrosine -> phenylalanine + 2 tyrosine  (cytosol) Closed in the default model.

228. Metabolism (Formation/Degradation) of TyrThr
   H2O + Tyrosyl-Threonine -> threonine + tyrosine  (cytosol) Closed in the default model.

229. Metabolism (Formation/Degradation) of TyrTrpPhe
   2 H2O + Tyrosyl-Tryptophanyl-Phenylalanine -> phenylalanine + tryptophan + tyrosine  (cytosol) Closed in the default model.

230. Metabolism (Formation/Degradation) of Tyrtyr
   H2O + Tyrosyl-Tyrosine -> 2 tyrosine  (cytosol) Closed in the default model.

231. Metabolism (Formation/Degradation) of TyrValMet
   2 H2O + Tyrosyl-Valyl-Methionine -> methionine + tyrosine + valine  (cytosol) Closed in the default model.

232. Metabolism (Formation/Degradation) of ValArgGly
   2 H2O + Valyl-Arginyl-Glycine -> arginine + glycine + valine  (cytosol) Closed in the default model.

233. Metabolism (Formation/Degradation) of ValHisAsn
   2 H2O + Valyl-Histidyl-Asparagine -> asparagine + histidine + valine  (cytosol) Closed in the default model.

234. Metabolism (Formation/Degradation) of ValLeuPhe
   2 H2O + Valyl-Leucyl-Phenylalanine -> leucine + phenylalanine + valine  (cytosol) Closed in the default model.

235. Metabolism (Formation/Degradation) of ValLystyr
   2 H2O + Valyl-Lysyl-Tyrosine -> lysine + tyrosine + valine  (cytosol) Closed in the default model.

236. Metabolism (Formation/Degradation) of ValPheArg
   2 H2O + Valyl-Phenylalanyl-Arginine -> arginine + phenylalanine + valine  (cytosol) Closed in the default model.

237. Metabolism (Formation/Degradation) of ValProTrp
   2 H2O + Valyl-Prolyl-Tryptophan -> proline + tryptophan + valine  (cytosol) Closed in the default model.

238. Metabolism (Formation/Degradation) of ValSerArg
   2 H2O + Valyl-Seryl-Arginine -> arginine + serine + valine  (cytosol) Closed in the default model.

239. Metabolism (Formation/Degradation) of ValTrpPhe
   2 H2O + Valyl-Tryptophanyl-Phenylalanine -> phenylalanine + tryptophan + valine  (cytosol) Closed in the default model.

240. Metabolism (Formation/Degradation) of ValTrpVal
   2 H2O + Valyl-Tryptophanyl-Valine -> tryptophan + 2 valine  (cytosol) Closed in the default model.

241. Metabolism (Formation/Degradation) of ValVal
   H2O + Valyl-Valine -> 2 valine  (cytosol) Closed in the default model.

242. Metabolism (Formation/Degradation) of TrpGlyAsp
   2 H2O + Tryptophanyl-Glycyl-Aspartate -> aspartate + glycine + tryptophan  (cytosol) Closed in the default model.

Subsystem: Peptide metabolism